Transport, Inner Membrane in Gemella sanguinis ATCC 700632
Subsystem of EMBL GEMs Gemella sanguinis ATCC 700632, a genome-scale metabolic model of Gemella sanguinis ATCC 700632. It holds 52 reactions and 17 genes.
The model file names no subsystems; reactions are grouped by the subsystem or pathway that their identifiers have in BiGG, VMH, KEGG or MetaCyc, so a group may be only a fragment of its pathway.

reaction | equation | compartment | EC | gene rule | PMID
2-Acyl-sn-glycero-3-phosphatidate (n-C12:0) transporter via facilitated diffusion (periplasm) | 2-dodecanoyl-sn-glycerol 3-phosphate [periplasm] -> 2-dodecanoyl-sn-glycerol 3-phosphate [cytosol] | several | - | - | -
2-Acyl-sn-glycero-3-phosphatidate (n-C14:0) transporter via facilitated diffusion (periplasm) | 2-tetradecanoyl-sn-glycerol 3-phosphate [periplasm] -> 2-tetradecanoyl-sn-glycerol 3-phosphate [cytosol] | several | - | - | -
2-Acyl-sn-glycero-3-phosphatidate (n-C14:1) transporter via facilitated diffusion (periplasm) | 2-tetradec-7-enoyl-sn-glycerol 3-phosphate [periplasm] -> 2-tetradec-7-enoyl-sn-glycerol 3-phosphate [cytosol] | several | - | - | -
2-Acyl-sn-glycero-3-phosphatidate (n-C16:0) transporter via facilitated diffusion (periplasm) | 2-hexadecanoyl-sn-glycerol 3-phosphate [periplasm] -> 2-hexadecanoyl-sn-glycerol 3-phosphate [cytosol] | several | - | - | -
2-Acyl-sn-glycero-3-phosphatidate (n-C18:0) transporter via facilitated diffusion (periplasm) | 2-octadecanoyl-sn-glycerol 3-phosphate [periplasm] -> 2-octadecanoyl-sn-glycerol 3-phosphate [cytosol] | several | - | - | -
2-Acyl-sn-glycero-3-phosphoethanolamine (n-C12:0) transporter via facilitated diffusion (periplasm) | 2-Acyl-sn-glycero-3-phosphoethanolamine (n-C12:0) [periplasm] -> 2-Acyl-sn-glycero-3-phosphoethanolamine (n-C12:0) [cytosol] | several | - | - | -
2-Acyl-sn-glycero-3-phosphoethanolamine (n-C14:0) transporter via facilitated diffusion (periplasm) | 2-Acyl-sn-glycero-3-phosphoethanolamine (n-C14:0) [periplasm] -> 2-Acyl-sn-glycero-3-phosphoethanolamine (n-C14:0) [cytosol] | several | - | - | -
2-Acyl-sn-glycero-3-phosphoethanolamine (n-C16:0) transporter via facilitated diffusion (periplasm) | 2-Acyl-sn-glycero-3-phosphoethanolamine (n-C16:0) [periplasm] -> 2-Acyl-sn-glycero-3-phosphoethanolamine (n-C16:0) [cytosol] | several | - | - | -
2-Acyl-sn-glycero-3-phosphoethanolamine (n-C16:1) transporter via facilitated diffusion (periplasm) | 2-Acyl-sn-glycero-3-phosphoethanolamine (n-C16:1) [periplasm] -> 2-Acyl-sn-glycero-3-phosphoethanolamine (n-C16:1) [cytosol] | several | - | - | -
2-Acyl-sn-glycero-3-phosphoethanolamine (n-C18:0) transporter via facilitated diffusion (periplasm) | 2-Acyl-sn-glycero-3-phosphoethanolamine (n-C18:0) [periplasm] -> 2-Acyl-sn-glycero-3-phosphoethanolamine (n-C18:0) [cytosol] | several | - | - | -
2-Acyl-sn-glycero-3-phosphoethanolamine (n-C18:1) transporter via facilitated diffusion (periplasm) | 2-Acyl-sn-glycero-3-phosphoethanolamine (n-C18:1) [periplasm] -> 2-Acyl-sn-glycero-3-phosphoethanolamine (n-C18:1) [cytosol] | several | - | - | -
2-Acyl-sn-glycero-3-phosphoglycerol (n-C16:1) transporter via facilitated diffusion (periplasm) | 2-Acyl-sn-glycero-3-phosphoglycerol (n-C16:1) [periplasm] -> 2-Acyl-sn-glycero-3-phosphoglycerol (n-C16:1) [cytosol] | several | - | - | -
4 hydroxyphenylacetate transport in via proton symport periplasm | H+ [periplasm] + 4-Hydroxyphenylacetate [periplasm] -> H+ [cytosol] + 4-Hydroxyphenylacetate [cytosol] | several | - | treR | -
5-Dehydro-D-gluconate transport via proton symport, reversible (periplasm) | 5-Dehydro-D-gluconate [periplasm] + H+ [periplasm] <-> 5-Dehydro-D-gluconate [cytosol] + H+ [cytosol] | several | - | ACWOBU_RS06180 | -
Arginine/ornithine antiporter (periplasm) | Ornithine [cytosol] + L-Arginine [periplasm] <-> L-Arginine [cytosol] + Ornithine [periplasm] | several | - | ACWOBU_RS03150 | -
Calcium transport via ABC system (periplasm) | ATP [cytosol] + H2O [cytosol] + Calcium [periplasm] -> ADP [cytosol] + Calcium [cytosol] + H+ [cytosol] + Phosphate [cytosol] | several | 3.6.3.8 | ACWOBU_RS00085 | -
L-Cysteinylglycine (Cys-Gly) transport via ABC system (periplasm) | ATP [cytosol] + H2O [cytosol] + Cys-Gly [periplasm] -> ADP [cytosol] + Cys-Gly [cytosol] + H+ [cytosol] + Phosphate [cytosol] | several | - | - | -
D-arabinose transport via proton antiport (periplasm) | H+ [periplasm] + D Arabinose [cytosol] -> H+ [cytosol] + D Arabinose [periplasm] | several | - | ACWOBU_RS01750 | -
D-lactate transport via proton symport (periplasm) | H+ [periplasm] + D-Lactate [periplasm] <-> H+ [cytosol] + D-Lactate [cytosol] | several | - | ACWOBU_RS01645 | -
Sn-glycerol-3-phosphocholine transport via ABC system (periplasm) | ATP [cytosol] + H2O [cytosol] + Sn-Glycero-3-phosphocholine [periplasm] -> ADP [cytosol] + Sn-Glycero-3-phosphocholine [cytosol] + H+ [cytosol] + Phosphate [cytosol] | several | - | - | -
Sn-glycerol-3-phosphoserine transport via ABC system (periplasm) | ATP [cytosol] + H2O [cytosol] + Glycerophosphoserine [periplasm] -> ADP [cytosol] + Glycerophosphoserine [cytosol] + H+ [cytosol] + Phosphate [cytosol] | several | - | - | -
D-gluconate transport via proton symport, reversible (periplasm) | D-Gluconate [periplasm] + H+ [periplasm] <-> D-Gluconate [cytosol] + H+ [cytosol] | several | - | ACWOBU_RS06180 | -
Na+/glutamate symport (periplasm) | L-Glutamate [periplasm] + Sodium [periplasm] -> L-Glutamate [cytosol] + Sodium [cytosol] | several | - | gltS | -
Glyceraldehyde facilitated diffusion (periplasm) | D-Glyceraldehyde [periplasm] <-> D-Glyceraldehyde [cytosol] | several | - | ACWOBU_RS01825 | -
Glycerol-3-phosphate : phosphate antiporter (periplasm) | Phosphate [cytosol] + Glycerol 3-phosphate [periplasm] -> Glycerol 3-phosphate [cytosol] + Phosphate [periplasm] | several | - | pgtP | -
Glycolate transport via proton symport, reversible (periplasm) | Glycolate [periplasm] + H+ [periplasm] <-> Glycolate [cytosol] + H+ [cytosol] | several | - | ACWOBU_RS01645 | -
Glycerol transport via channel (periplasm) | Glycerol [cytosol] <-> Glycerol [periplasm] | several | - | ACWOBU_RS01825 (can also be spontaneous) | -
Glutathione export via ABC system (cytoplasm to periplasm) | ATP [cytosol] + Reduced glutathione [cytosol] + H2O [cytosol] -> ADP [cytosol] + H+ [cytosol] + Phosphate [cytosol] + Reduced glutathione [periplasm] | several | - | ACWOBU_RS03490 or (cydD and cydC) | -
H2O transport via diffusion (periplasm) | H2O [periplasm] <-> H2O [cytosol] | several | - | none (spontaneous) | -
L-idonate transport via proton symport, reversible (periplasm) | H+ [periplasm] + L-Idonate [periplasm] <-> H+ [cytosol] + L-Idonate [cytosol] | several | 3.6.3 | ACWOBU_RS06180 | -
L-lactate reversible transport via proton symport (periplasm) | H+ [periplasm] + L-Lactate [periplasm] <-> H+ [cytosol] + L-Lactate [cytosol] | several | - | ACWOBU_RS01645 | -
Phosphatidate transport via ABC system (n-C12:0, periplasm) | ATP [cytosol] + H2O [cytosol] + 1,2-didodecanoyl-sn-glycerol 3-phosphate [cytosol] -> ADP [cytosol] + H+ [cytosol] + Phosphate [cytosol] + 1,2-didodecanoyl-sn-glycerol 3-phosphate [periplasm] | several | - | ACWOBU_RS02550 or ACWOBU_RS00225 | -
Phosphatidate transport via ABC system (n-C14:0, periplasm) | ATP [cytosol] + H2O [cytosol] + 1,2-ditetradecanoyl-sn-glycerol 3-phosphate [cytosol] -> ADP [cytosol] + H+ [cytosol] + Phosphate [cytosol] + 1,2-ditetradecanoyl-sn-glycerol 3-phosphate [periplasm] | several | - | ACWOBU_RS02550 or ACWOBU_RS00225 | -
Phosphatidate transport via ABC system (n-C14:1, periplasm) | ATP [cytosol] + H2O [cytosol] + 1,2-ditetradec-7-enoyl-sn-glycerol 3-phosphate [cytosol] -> ADP [cytosol] + H+ [cytosol] + Phosphate [cytosol] + 1,2-ditetradec-7-enoyl-sn-glycerol 3-phosphate [periplasm] | several | - | ACWOBU_RS02550 or ACWOBU_RS00225 | -
Phosphatidate transport via ABC system (n-C16:0, periplasm) | ATP [cytosol] + H2O [cytosol] + 1,2-dihexadecanoyl-sn-glycerol 3-phosphate [cytosol] -> ADP [cytosol] + H+ [cytosol] + Phosphate [cytosol] + 1,2-dihexadecanoyl-sn-glycerol 3-phosphate [periplasm] | several | - | ACWOBU_RS02550 or ACWOBU_RS00225 | -
Phosphatidate transport via ABC system (n-C18:0, periplasm) | ATP [cytosol] + H2O [cytosol] + 1,2-dioctadecanoyl-sn-glycerol 3-phosphate [cytosol] -> ADP [cytosol] + H+ [cytosol] + Phosphate [cytosol] + 1,2-dioctadecanoyl-sn-glycerol 3-phosphate [periplasm] | several | - | ACWOBU_RS02550 or ACWOBU_RS00225 | -
Phosphatidate transport via ABC system (n-C18:1, periplasm) | ATP [cytosol] + H2O [cytosol] + 1,2-dioctadec-11-enoyl-sn-glycerol 3-phosphate [cytosol] -> ADP [cytosol] + H+ [cytosol] + Phosphate [cytosol] + 1,2-dioctadec-11-enoyl-sn-glycerol 3-phosphate [periplasm] | several | - | ACWOBU_RS02550 or ACWOBU_RS00225 | -
Phosphatidylethanolamine transport via ABC system (n-C12:0, periplasm) | ATP [cytosol] + H2O [cytosol] + Phosphatidylethanolamine (didodecanoyl, n-C12:0) [cytosol] -> ADP [cytosol] + H+ [cytosol] + Phosphate [cytosol] + Phosphatidylethanolamine (didodecanoyl, n-C12:0) [periplasm] | several | - | ACWOBU_RS02550 or ACWOBU_RS00225 | -
Phosphatidylethanolamine transport via ABC system (n-C14:0, periplasm) | ATP [cytosol] + H2O [cytosol] + Phosphatidylethanolamine (ditetradecanoyl, n-C14:0) [cytosol] -> ADP [cytosol] + H+ [cytosol] + Phosphate [cytosol] + Phosphatidylethanolamine (ditetradecanoyl, n-C14:0) [periplasm] | several | - | ACWOBU_RS02550 or ACWOBU_RS00225 | -
Phosphatidylethanolamine transport via ABC system (n-C16:0, periplasm) | ATP [cytosol] + H2O [cytosol] + Phosphatidylethanolamine (dihexadecanoyl, n-C16:0) [cytosol] -> ADP [cytosol] + H+ [cytosol] + Phosphate [cytosol] + Phosphatidylethanolamine (dihexadecanoyl, n-C16:0) [periplasm] | several | - | ACWOBU_RS02550 or ACWOBU_RS00225 | -
Phosphatidylethanolamine transport via ABC system (n-C16:1, periplasm) | ATP [cytosol] + H2O [cytosol] + Phosphatidylethanolamine (dihexadec-9enoyl, n-C16:1) [cytosol] -> ADP [cytosol] + H+ [cytosol] + Phosphate [cytosol] + Phosphatidylethanolamine (dihexadec-9enoyl, n-C16:1) [periplasm] | several | - | ACWOBU_RS02550 or ACWOBU_RS00225 | -
Phosphatidylethanolamine transport via ABC system (n-C18:0, periplasm) | ATP [cytosol] + H2O [cytosol] + Phosphatidylethanolamine (dioctadecanoyl, n-C18:0) [cytosol] -> ADP [cytosol] + H+ [cytosol] + Phosphate [cytosol] + Phosphatidylethanolamine (dioctadecanoyl, n-C18:0) [periplasm] | several | - | ACWOBU_RS02550 or ACWOBU_RS00225 | -
Phosphatidylethanolamine transport via ABC system (n-C18:1, periplasm) | ATP [cytosol] + H2O [cytosol] + Phosphatidylethanolamine (dioctadec-11-enoyl, n-C18:1) [cytosol] -> ADP [cytosol] + H+ [cytosol] + Phosphate [cytosol] + Phosphatidylethanolamine (dioctadec-11-enoyl, n-C18:1) [periplasm] | several | - | ACWOBU_RS02550 or ACWOBU_RS00225 | -
Phosphatidylglycerophosphate transport via ABC system (n-C16:1, periplasm) | ATP [cytosol] + H2O [cytosol] + Phosphatidylglycerophosphate (dihexadec-9-enoyl, n-C16:1) [cytosol] -> ADP [cytosol] + H+ [cytosol] + Phosphate [cytosol] + Phosphatidylglycerophosphate (dihexadec-9-enoyl, n-C16:1) [periplasm] | several | - | ACWOBU_RS02550 or ACWOBU_RS00225 | -
Pantothenate sodium symporter (periplasm) | Sodium [periplasm] + (R)-Pantothenate [periplasm] -> Sodium [cytosol] + (R)-Pantothenate [cytosol] | several | - | panF | -
D-ribose transport via ABC system (periplasm) | ATP [cytosol] + H2O [cytosol] + D-Ribose [periplasm] -> ADP [cytosol] + H+ [cytosol] + Phosphate [cytosol] + D-Ribose [cytosol] | several | 3.6.3.17 | ACWOBU_RS05555 | -
L-serine via sodium symport (periplasm) | Sodium [periplasm] + L-Serine [periplasm] -> Sodium [cytosol] + L-Serine [cytosol] | several | - | ACWOBU_RS05585 | -
L-threonine  via sodium symport (periplasm) | Sodium [periplasm] + L-Threonine [periplasm] -> Sodium [cytosol] + L-Threonine [cytosol] | several | - | ACWOBU_RS05585 | -
Urea transport via facilitate diffusion (periplasm) | Urea [periplasm] <-> Urea [cytosol] | several | - | ACWOBU_RS01825 | -
Uridine transport in via proton symport (periplasm) | H+ [periplasm] + Uridine [periplasm] <-> H+ [cytosol] + Uridine [cytosol] | several | - | - | -
L-cysteine export via ABC system (cytoplasm to periplasm) | ATP [cytosol] + L-Cysteine [cytosol] + H2O [cytosol] -> ADP [cytosol] + H+ [cytosol] + Phosphate [cytosol] + L-Cysteine [periplasm] | several | 3.6.3.21 | cydD and cydC | -
L-cysteine uptake via ABC system (periplasm) | ATP [cytosol] + H2O [cytosol] + L-Cysteine [periplasm] -> ADP [cytosol] + L-Cysteine [cytosol] + H+ [cytosol] + Phosphate [cytosol] | several | 3.6.3.21 | - | -

Genes: treR, ACWOBU_RS06180, ACWOBU_RS03150, ACWOBU_RS00085, cydD, cydC, ACWOBU_RS01750, ACWOBU_RS01645, gltS, ACWOBU_RS01825, pgtP, ACWOBU_RS03490, ACWOBU_RS02550, ACWOBU_RS00225, panF, ACWOBU_RS05555, ACWOBU_RS05585